One subsystem of iJDZ836 (ModelSEED/ModelSEEDDatabase), a genome-scale metabolic model of Neurospora crassa OR74A: 7 reactions and 1 gene.

1. NITRATE-REDUCTASE-NADPH-RXN, EC 1.7.1.3
   nitrate + NADPH + H+ → nitrite + NADP+ + H2O  (cytosol)
   Genes: nit-3 [NCU05298.5]

2. RXN-11811
   ammonia + H2O → ammonium + OH-  (cytosol)
   Genes: none (spontaneous)

3. RXN-11811
   ammonium + OH- → ammonia + H2O  (cytosol)
   Genes: none (spontaneous)

4. RXN-11811
   ammonia + H2O → ammonium + OH-  (mitochondrial lumen)
   Genes: none (spontaneous)

5. RXN-11811
   ammonium + OH- → ammonia + H2O  (mitochondrial lumen)
   Genes: none (spontaneous)

6. RXN-11811
   ammonia + H2O → ammonium + OH-  (extracellular space)
   Genes: none (spontaneous)

7. RXN-11811
   ammonium + OH- → ammonia + H2O  (extracellular space)
   Genes: none (spontaneous)

Subsystem: PWY-5675-1